L-methionine biosynthesis I in an organism or community that the file does not name
Subsystem of 374_genome (pavan-kumar-s/community_modelling), a genome-scale metabolic model of an organism or community that the file does not name. It holds 19 reactions and 5 genes.

reaction | equation | compartment | EC | gene rule | PMID
rxn01304_c0: Succinyl-CoA:L-homoserine O-succinyltransferase | L-Homoserine + Succinyl-CoA -> CoA + O-Succinyl-L-homoserine | cytosol | 2.3.1.46 | NODE_5_83758_82841 | -
rxn01816_c0: O-Succinyl-L-homoserine succinate-lyase (adding cysteine) | H+ + Cystathionine + Succinate <-> L-Cysteine + O-Succinyl-L-homoserine | cytosol | 2.5.1.48 | NODE_2_359248_357947 | -
rxn00566_c0: L-Cysteine hydrogen-sulfide-lyase (deaminating; pyruvate-forming) | H2O + L-Cysteine -> H+ + NH3 + Pyruvate + H2S | cytosol | 4.4.1.13, 4.4.1.6, 4.4.1.8 | NODE_1_537906_536845 or NODE_2_208212_206974 or NODE_2_359248_357947 or NODE_3_63596_62379 | -
rxn01735_c0: L-Cystine L-Cysteine-lyase (deaminating) | H2O + L-Cystine <-> NH3 + Pyruvate + Thiocysteine | cytosol | 4.4.1.13, 4.4.1.6, 4.4.1.8 | NODE_1_537906_536845 or NODE_2_208212_206974 or NODE_2_359248_357947 or NODE_3_63596_62379 | -
rxn05957_c0: O4-succinyl-L-homoserine:hydrogen sulfide S-(3-amino-3-carboxypropyl)transferase | H2S + O-Succinyl-L-homoserine <-> Homocysteine + Succinate | cytosol | 2.5.1.48 | NODE_2_359248_357947 | -
rxn03383_c0: O4-succinyl-L-homoserine:L-selenocysteine Se-(3-amino-3-carboxypropyl)transferase | Selenocysteine + O-Succinylhomoserine <-> H+ + Succinate + Selenocystathionine | cytosol | 2.5.1.48 | NODE_2_359248_357947 | -
rxn15395_c0: O-Succinyl-L-homoserine succinate-lyase (adding cysteine) | L-Cysteine + O-Succinyl-L-homoserine <-> H+ + Succinate + (2R)-2-azaniumyl-4-{[(2R)-2-azaniumyl-2-carboxylatoethyl]sulfanyl}butanoate | cytosol | 2.5.1.48 | NODE_2_359248_357947 | -
rxn15166_c0: L-cystathionine L-homocysteine-lyase (deaminating; pyruvate-forming) | H2O + (2R)-2-azaniumyl-4-{[(2R)-2-azaniumyl-2-carboxylatoethyl]sulfanyl}butanoate -> NH3 + Pyruvate + Homocysteine | cytosol | 4.4.1.13, 4.4.1.6, 4.4.1.8 | NODE_1_537906_536845 or NODE_2_208212_206974 or NODE_2_359248_357947 or NODE_3_63596_62379 | -
rxn03052_c0: 5-Methyltetrahydropteroyltri-L-glutamate:L-homocysteine S-methyltransferase | Homocysteine + 5-Methyltetrahydropteroyltri-L-glutamate -> L-Methionine + Tetrahydropteroyltri-L-glutamate | cytosol | 2.1.1.14 | - | -
rxn16206_c0: 5-methyltetrahydropteroyltri-L-glutamate:L-selenohomocysteine Se-methyltransferase | 5-Methyltetrahydropteroyltri-L-glutamate + Selenohomocysteine <-> Tetrahydropteroyltri-L-glutamate + Selenomethionine | cytosol | 2.1.1.14 | - | -
rxn03379_c0: Selenocystathionine L-homocysteine-lyase (deaminating) | H2O + Selenocystathionine -> NH3 + Pyruvate + Selenohomocysteine | cytosol | 4.4.1.13, 4.4.1.6, 4.4.1.8 | NODE_1_537906_536845 or NODE_2_208212_206974 or NODE_2_359248_357947 or NODE_3_63596_62379 | -
rxn03382_c0: O-Acetylhomoserine succinate-lyase (adding cysteine) | Selenocysteine + O-Acetylhomoserine <-> H+ + Acetate + Selenocystathionine | cytosol | 2.5.1.48 | NODE_2_359248_357947 | -
rxn02302_c0: O-Acetyl-L-homoserine succinate-lyase (adding cysteine) | O-Acetyl-L-homoserine + L-Cysteine <-> H+ + Acetate + Cystathionine | cytosol | 2.5.1.48 | NODE_2_359248_357947 | -
rxn00950_c0: Cystathionine L-homocysteine-lyase (deaminating) | H2O + Cystathionine -> NH3 + Pyruvate + Homocysteine | cytosol | 4.4.1.13, 4.4.1.6, 4.4.1.8 | NODE_1_537906_536845 or NODE_2_208212_206974 or NODE_2_359248_357947 or NODE_3_63596_62379 | -
rxn06820_c0: O-phosphorylhomoserine:selenocysteine Se-(3-amino-3-carboxypropyl)transferase | Selenocysteine + O-Phosphorylhomoserine <-> H+ + Phosphate + Selenocystathionine | cytosol | 2.5.1.48 | NODE_2_359248_357947 | -
rxn09948_c0: O-succinylhomoserine lyase (methanethiol) | MTTL + O-Succinyl-L-homoserine -> H+ + L-Methionine + Succinate | cytosol | 2.5.1.48 | NODE_2_359248_357947 | -
rxn06282_c0: S-Alkyl-L-cysteine alkylthiol-lyase (deaminating) | H2O + H+ + S-Alkyl-L-cysteine -> NH3 + Pyruvate + Alkyl thiol | cytosol | 4.4.1.13, 4.4.1.6, 4.4.1.8 | NODE_1_537906_536845 or NODE_2_208212_206974 or NODE_2_359248_357947 or NODE_3_63596_62379 | -
rxn06404_c0: RS-CH2-CH(NH3+)COO- thiol-lyase (deaminating) | H2O + H+ + S-Aryl-L-cysteine -> NH3 + Pyruvate + RSH | cytosol | 4.4.1.13, 4.4.1.6, 4.4.1.8 | NODE_1_537906_536845 or NODE_2_208212_206974 or NODE_2_359248_357947 or NODE_3_63596_62379 | -
rxn15500_c0: O-phosphorylhomoserine:selenocysteine Se-(3-amino-3-carboxypropyl)transferase | O-Phospho-L-homoserine + Selenocysteine -> Phosphate + Selenocystathionine | cytosol | 2.5.1.48 | NODE_2_359248_357947 | -

Genes: NODE_1_537906_536845, NODE_2_208212_206974, NODE_2_359248_357947, NODE_3_63596_62379, NODE_5_83758_82841